Chloroalkane and chloroalkene degradation in Mycobacterium tuberculosis RGTB327
Subsystem of Path2Models BMID000000141566, a genome-scale metabolic model of Mycobacterium tuberculosis RGTB327. It holds 5 reactions and 6 genes.
The model assigns no subsystems; reactions are grouped by the KEGG pathway of their KEGG reaction, so a group may be only a fragment of its pathway. Arrows are two-way because the pipeline did not curate directions.

1. trans-1,3-Dichloropropene chlorohydrolase, EC 3.8.1.5
   H2O + (E)-1,3-dichloropropene ⇌ H(+) + Cl(-) + 3-chloroprop-2-en-1-ol  (intracellular)
   Genes: MRGA327_11335 or MRGA327_14130 or MRGA327_15880
   KEGG R05367

2. trans-3-Chloro-2-propene-1-ol:NAD+ oxidoreductase, EC 1.1.1.1
   H(+) + NADH(2-) + trans-3-Chloroallyl aldehyde ⇌ 3-chloroprop-2-en-1-ol + NAD(+)  (intracellular)
   Genes: MRGA327_04740 or MRGA327_11505 or MRGA327_18975
   KEGG R05233

3. cis-3-chloro-2-propene-1-ol:NAD+ oxidoreductase, EC 1.1.1.1
   H(+) + NADH(2-) + cis-3-Chloroallyl aldehyde ⇌ cis-3-chloroprop-2-en-1-ol + NAD(+)  (intracellular)
   Genes: MRGA327_04740 or MRGA327_11505 or MRGA327_18975
   KEGG R05234

4. cis-1,3-Dichloropropene chlorohydrolase, EC 3.8.1.5
   H2O + (Z)-1,3-dichloropropene ⇌ H(+) + Cl(-) + cis-3-chloroprop-2-en-1-ol  (intracellular)
   Genes: MRGA327_11335 or MRGA327_14130 or MRGA327_15880
   KEGG R05368

5. 1,2-Dichloroethane halidohydrolase, EC 3.8.1.5
   H2O + 1,2-dichloroethane ⇌ H(+) + 2-chloroethanol + Cl(-)  (intracellular)
   Genes: MRGA327_11335 or MRGA327_14130 or MRGA327_15880
   KEGG R05284

Genes: MRGA327_11335, MRGA327_14130, MRGA327_15880, MRGA327_04740, MRGA327_11505, MRGA327_18975